Nitrogen metabolism in Saccharomyces cerevisiae S288C
Subsystem of iFF708 (Sophlechim/Modelagem-in-silico-de-plataformas-microbianas-em-escala-gen-mica), a genome-scale metabolic model of Saccharomyces cerevisiae S288C. It holds 3 reactions and 2 genes.

reaction | equation | compartment | EC | gene rule | PMID
Probable hydrolase NIT2 | indole-3-acetonitrile_C10H8N2 => NH3_H3N + indoleacetate_C10H9NO2 | cytosol | 3.5.-.- | NIT2 | -
Allophanate hydrolase | urea-1-carboxylate_C2H4N2O3 => 2 NH3_H3N + 2 CO2_CO2 | cytosol | 3.5.1.54 | DUR12 | -
Urea carboxylase | urea_CH4N2O + ATP_C10H16N5O13P3 + CO2_CO2 <=> urea-1-carboxylate_C2H4N2O3 + phosphate_H3O4P + ADP_C10H15N5O10P2 | cytosol | 6.3.4.6 | DUR12 | -